Metabolic pathways - Sandaracinus amylolyticus (part 6 of 8)
KEGG pathway samy01100
Organism: Sandaracinus amylolyticus (Prokaryotes > Bacteria > Myxococcota > Sandaracinus)
Projected from a reference pathway through KEGG orthologs, so not all of it need apply to this organism.

[Further reactions]
Acetoacetyl-CoA <=> (S)-3-Hydroxybutanoyl-CoA. (S)-3-Hydroxybutanoyl-CoA + NADP+ <=> Acetoacetyl-CoA + NADPH + H+ (R01976, EC 1.1.1.157). Catalysed by 3-hydroxybutyryl-CoA dehydrogenase: DB32_002213, DB32_002905, DB32_004172.
(S)-3-Hydroxybutanoyl-CoA <=> (R)-3-Hydroxybutanoyl-CoA (R03276, EC 5.1.2.3). Catalysed by 3-hydroxyacyl-CoA dehydrogenase / enoyl-CoA hydratase / 3-hydroxybutyryl-CoA epimerase: DB32_001948.
(R)-3-Hydroxybutanoyl-CoA <=> Poly-beta-hydroxybutyrate. n (R)-3-Hydroxybutanoyl-CoA <=> Poly-beta-hydroxybutyrate + n CoA (R04254, EC 2.3.1.304). Catalysed by poly[(R)-3-hydroxyalkanoate] polymerase subunit PhaC: DB32_008363.
Poly-beta-hydroxybutyrate <=> (R)-3-((R)-3-Hydroxybutanoyloxy)butanoate. Poly-beta-hydroxybutyrate + H2O <=> Poly[(R)-3-hydroxybutanoate]x + (R)-3-((R)-3-Hydroxybutanoyloxy)butanoate (R05118, EC 3.1.1.75). Catalysed by poly(3-hydroxybutyrate) depolymerase: DB32_008362.
Episterol <=> 5,7,24(28)-Ergostatrienol. Episterol + 2 Ferrocytochrome b5 + Oxygen + 2 H+ <=> 5,7,24(28)-Ergostatrienol + 2 Ferricytochrome b5 + 2 H2O (R07505). Catalysed by Delta7-sterol 5-desaturase: DB32_000704, DB32_004537.
3-Oxopropanoate <=> beta-Alanine. beta-Alanine + 2-Oxoglutarate <=> 3-Oxopropanoate + L-Glutamate (R00908, EC 2.6.1.19, 2.6.1.55). Catalysed by 4-aminobutyrate aminotransferase / (S)-3-amino-2-methylpropionate transaminase / 5-aminovalerate transaminase: DB32_000524; taurine---2-oxoglutarate transaminase: DB32_006543.
Methylmalonate <=> (R)-Methylmalonyl-CoA. Methylmalonate + CoA + ATP <=> (R)-Methylmalonyl-CoA + AMP + Diphosphate (R03383, EC 6.2.1.-). Catalysed by malonyl-CoA/methylmalonyl-CoA synthetase: DB32_000790.
Propanoyl-CoA <=> 2-Methylacetoacetyl-CoA. Propanoyl-CoA + Acetyl-CoA <=> CoA + 2-Methylacetoacetyl-CoA (R00927, EC 2.3.1.16). Catalysed by acetyl-CoA acyltransferase: DB32_001947, DB32_005864.
2,5-Dichloro-4-oxohex-2-enedioate <=> 2,5-Dichloro-carboxymethylenebut-2-en-4-olide. 2,5-Dichloro-carboxymethylenebut-2-en-4-olide + H2O <=> 2,5-Dichloro-4-oxohex-2-enedioate (R06835, EC 3.1.1.45). Catalysed by carboxymethylenebutenolidase: DB32_008473.
Fumarate <=> L-Aspartate. L-Aspartate <=> Fumarate + Ammonia (R00490, EC 4.3.1.1). Catalysed by aspartate ammonia-lyase: DB32_008215.
L-Glutamate <=> L-Glutamine. L-Glutamine + H2O <=> L-Glutamate + Ammonia (R00256, EC 3.5.1.2, 6.3.5.5). Catalysed by glutaminase: DB32_003307, DB32_007993; carbamoyl-phosphate synthase large subunit: DB32_004201; carbamoyl-phosphate synthase small subunit: DB32_003461; phosphoribosylformylglycinamidine synthase subunit PurQ / glutaminase: DB32_002542.
L-Glutamate <=> D-Glutamate (R00260, EC 5.1.1.3). Catalysed by glutamate racemase: DB32_008185.
2-Oxoglutarate <=> L-Glutamate. 2 L-Glutamate + NADP+ <=> L-Glutamine + 2-Oxoglutarate + NADPH + H+ (R00114, EC 1.4.1.13). Catalysed by glutamate synthase (NADPH) small chain: DB32_006109.
L-Glutamate <=> (S)-1-Pyrroline-5-carboxylate. (S)-1-Pyrroline-5-carboxylate + NAD+ + 2 H2O <=> L-Glutamate + NADH + H+ (R00707, EC 1.2.1.88). Catalysed by 1-pyrroline-5-carboxylate dehydrogenase: DB32_002408; RHH-type transcriptional regulator, proline utilization regulon repressor / proline dehydrogenase / delta 1-pyrroline-5-carboxylate dehydrogenase: DB32_006595.
2-Oxoglutarate <=> L-Glutamate. L-Glutamate + NAD+ + H2O <=> 2-Oxoglutarate + Ammonia + NADH + H+ (R00243, EC 1.4.1.3). Catalysed by glutamate dehydrogenase (NAD(P)+): DB32_004747, DB32_008602, DB32_008789.
(4R)-4-Hydroxy-2-oxoglutarate <=> L-erythro-4-Hydroxyglutamate. L-erythro-4-Hydroxyglutamate + 2-Oxoglutarate <=> (4R)-4-Hydroxy-2-oxoglutarate + L-Glutamate (R05052, EC 2.6.1.1). Catalysed by aspartate aminotransferase: DB32_002077, DB32_002968, DB32_005118, DB32_007837, DB32_008655.
L-erythro-4-Hydroxyglutamate <=> L-1-Pyrroline-3-hydroxy-5-carboxylate. L-1-Pyrroline-3-hydroxy-5-carboxylate + NAD+ + 2 H2O <=> L-erythro-4-Hydroxyglutamate + NADH + H+ (R04444, EC 1.2.1.88). Catalysed by 1-pyrroline-5-carboxylate dehydrogenase: DB32_002408; RHH-type transcriptional regulator, proline utilization regulon repressor / proline dehydrogenase / delta 1-pyrroline-5-carboxylate dehydrogenase: DB32_006595.
L-erythro-4-Hydroxyglutamate <=> L-1-Pyrroline-3-hydroxy-5-carboxylate. L-1-Pyrroline-3-hydroxy-5-carboxylate + NADP+ + 2 H2O <=> L-erythro-4-Hydroxyglutamate + NADPH + H+ (R04445, EC 1.2.1.88). Catalysed by 1-pyrroline-5-carboxylate dehydrogenase: DB32_002408; RHH-type transcriptional regulator, proline utilization regulon repressor / proline dehydrogenase / delta 1-pyrroline-5-carboxylate dehydrogenase: DB32_006595.
L-erythro-4-Hydroxyglutamate <=> L-4-Hydroxyglutamate semialdehyde. L-erythro-4-Hydroxyglutamate + NADH + H+ <=> L-4-Hydroxyglutamate semialdehyde + NAD+ + H2O (R05051, EC 1.2.1.88). Catalysed by 1-pyrroline-5-carboxylate dehydrogenase: DB32_002408; RHH-type transcriptional regulator, proline utilization regulon repressor / proline dehydrogenase / delta 1-pyrroline-5-carboxylate dehydrogenase: DB32_006595.
Glyoxylate <=> Glycolate. Glycolate + Acceptor <=> Glyoxylate + Reduced acceptor (R00476, EC 1.1.99.14). Catalysed by glycolate dehydrogenase FAD-linked subunit: DB32_006650.
L-Serine + Glyoxylate <=> Glycine + Hydroxypyruvate. L-Serine + Pyruvate <=> Hydroxypyruvate + L-Alanine (R00585, EC 2.6.1.51). Catalysed by alanine-glyoxylate transaminase / serine-glyoxylate transaminase / serine-pyruvate transaminase: DB32_002085, DB32_007915.
Glycine <=> L-2-Amino-3-oxobutanoic acid. Acetyl-CoA + Glycine <=> CoA + L-2-Amino-3-oxobutanoic acid (R00371, EC 2.3.1.29). Catalysed by glycine C-acetyltransferase: DB32_006684.
Glycine <=> L-Threonine. L-Threonine <=> Glycine + Acetaldehyde (R00751, EC 4.1.2.48). Catalysed by threonine aldolase: DB32_005751.
L-Threonine <=> L-2-Amino-3-oxobutanoic acid. L-Threonine + NAD+ <=> L-2-Amino-3-oxobutanoic acid + NADH + H+ (R01465, EC 1.1.1.103). Catalysed by threonine 3-dehydrogenase: DB32_006690.
Acetate <=> Acetyl adenylate. ATP + Acetate <=> Diphosphate + Acetyl adenylate (R00316, EC 6.2.1.1). Catalysed by acetyl-CoA synthetase: DB32_007268.
Acetyl adenylate <=> Acetyl-CoA. Acetyl adenylate + CoA <=> AMP + Acetyl-CoA (R00236, EC 6.2.1.1). Catalysed by acetyl-CoA synthetase: DB32_007268.
Acetaldehyde <=> Acetate. Acetaldehyde + NAD+ + H2O <=> Acetate + NADH + H+ (R00710, EC 1.2.1.3). Catalysed by aldehyde dehydrogenase (NAD+): DB32_002546, DB32_003544.
Acetyl phosphate <=> Acetate. Acetyl phosphate + H2O <=> Acetate + Orthophosphate (R00317, EC 3.6.1.7). Catalysed by acylphosphatase: DB32_007757.
Pyruvate <=> Acetyl-CoA. Pyruvate + CoA + NAD+ <=> Acetyl-CoA + CO2 + NADH + H+ (R00209, EC 1.2.1.104). Catalysed by pyruvate dehydrogenase E1 component subunit alpha: DB32_000883, DB32_001914, DB32_005884; pyruvate dehydrogenase E1 component subunit beta: DB32_000882, DB32_001915; dihydrolipoyl dehydrogenase: DB32_005885; pyruvate dehydrogenase E2 component (dihydrolipoyllysine-residue acetyltransferase): DB32_000881, DB32_001916.
Pyruvate <=> (S)-Lactate. (S)-Lactate + NAD+ <=> Pyruvate + NADH + H+ (R00703, EC 1.1.1.27). Catalysed by L-lactate dehydrogenase: DB32_008263.
Pyruvate <=> L-Cysteine. L-Cysteine + H2O <=> Hydrogen sulfide + Pyruvate + Ammonia (R00782, EC 4.4.1.1). Catalysed by cystathionine gamma-lyase: DB32_000928.
L-Cystine <=> Thiocysteine. L-Cystine + H2O <=> Pyruvate + Ammonia + Thiocysteine (R02408, EC 4.4.1.1). Catalysed by cystathionine gamma-lyase: DB32_000928.
L-Cysteate <=> 3-Sulfopyruvate. L-Cysteate + 2-Oxoglutarate <=> 3-Sulfopyruvate + L-Glutamate (R02433, EC 2.6.1.1). Catalysed by aspartate aminotransferase: DB32_002077, DB32_002968, DB32_005118, DB32_007837, DB32_008655.
L-Cysteate <=> Pyruvate. L-Cysteate + H2O <=> Pyruvate + HSO3- + Ammonia (R07634, EC 4.4.1.25). Catalysed by L-cysteate sulfo-lyase: DB32_000435.
D-Alanine <=> D-Alanyl-D-alanine. ATP + 2 D-Alanine <=> ADP + Orthophosphate + D-Alanyl-D-alanine (R01150, EC 6.3.2.4). Catalysed by D-alanine-D-alanine ligase: DB32_000113, DB32_003973, DB32_006304, DB32_008649, DB32_008650.
Pyruvate <=> Mercaptopyruvate. Mercaptopyruvate + Thioredoxin <=> Hydrogen sulfide + Pyruvate + Thioredoxin disulfide (R03105, EC 2.8.1.2). Catalysed by thiosulfate/3-mercaptopyruvate sulfurtransferase: DB32_008606.
D-Cysteine <=> Pyruvate. D-Cysteine + H2O <=> Hydrogen sulfide + Ammonia + Pyruvate (R01874, EC 4.4.1.15). Catalysed by D-cysteine desulfhydrase: DB32_001225.
3-Sulfinylpyruvate <=> 3-Sulfino-L-alanine. 3-Sulfino-L-alanine + 2-Oxoglutarate <=> 3-Sulfinylpyruvate + L-Glutamate (R02619, EC 2.6.1.1). Catalysed by aspartate aminotransferase: DB32_002077, DB32_002968, DB32_005118, DB32_007837, DB32_008655.
L-Cysteine + [Enzyme]-cysteine <=> [Enzyme]-S-sulfanylcysteine. [Enzyme]-cysteine + L-Cysteine <=> [Enzyme]-S-sulfanylcysteine + L-Alanine (R07460, EC 2.8.1.7). Catalysed by cysteine desulfurase: DB32_004093, DB32_004711.
Taurine <=> Sulfoacetaldehyde. Taurine + 2-Oxoglutarate <=> Sulfoacetaldehyde + L-Glutamate (R01684, EC 2.6.1.55). Catalysed by taurine---2-oxoglutarate transaminase: DB32_006543.
Mercaptopyruvate <=> L-Cysteine. L-Cysteine + 2-Oxoglutarate <=> Mercaptopyruvate + Glutamate (R00896, EC 2.6.1.1). Catalysed by aspartate aminotransferase: DB32_002077, DB32_002968, DB32_005118, DB32_007837, DB32_008655.
Phosphoenolpyruvate <=> Pyruvate. Nucleoside triphosphate + Pyruvate <=> NDP + Phosphoenolpyruvate (R02320, EC 2.7.1.40). Catalysed by pyruvate kinase: DB32_008322.
Oxaloacetate <=> L-Aspartate. L-Aspartate + H2O + Oxygen <=> Oxaloacetate + Ammonia + Hydrogen peroxide (R00357, EC 1.4.3.16). Catalysed by L-aspartate oxidase: DB32_008528.
Glyoxylate <=> Glycolate. Glycolate + NAD+ <=> Glyoxylate + NADH + H+ (R00717, EC 1.1.1.26). Catalysed by glyoxylate reductase: DB32_008550.
2-Oxoglutarate <=> Succinyl-CoA. 2-Oxoglutarate + CoA + NAD+ <=> Succinyl-CoA + CO2 + NADH + H+ (R08549, EC 1.2.1.105). Catalysed by 2-oxoglutarate dehydrogenase E1 component: DB32_002724; dihydrolipoyl dehydrogenase: DB32_005885; 2-oxoglutarate dehydrogenase E2 component (dihydrolipoamide succinyltransferase): DB32_002010.
D-Glutamate <=> D-Glutamine. D-Glutamine + H2O <=> D-Glutamate + Ammonia (R01579, EC 3.5.1.2). Catalysed by glutaminase: DB32_003307, DB32_007993; phosphoribosylformylglycinamidine synthase subunit PurQ / glutaminase: DB32_002542.
Lanosterol <=> 4,4-Dimethyl-5alpha-cholesta-8,14,24-trien-3beta-ol. Lanosterol + 6 Reduced ferredoxin + 6 H+ + 3 Oxygen <=> 4,4-Dimethyl-5alpha-cholesta-8,14,24-trien-3beta-ol + Formate + 6 Oxidized ferredoxin + 4 H2O (R12323, EC 1.14.15.36). Catalysed by sterol 14alpha-demethylase: DB32_006288.
5'-Methylthioadenosine <=> 5'-S-Methyl-5'-thioinosine. 5'-Methylthioadenosine + H2O <=> 5'-S-Methyl-5'-thioinosine + Ammonia (R09660, EC 3.5.4.31). Catalysed by 5-methylthioadenosine/S-adenosylhomocysteine deaminase: DB32_002890.
2-Methylpropanoyl-CoA <=> 2-Methylprop-2-enoyl-CoA. 2-Methylpropanoyl-CoA + Acceptor <=> 2-Methylprop-2-enoyl-CoA + Reduced acceptor (R02661, EC 1.3.8.1, 1.3.8.7). Catalysed by butyryl-CoA dehydrogenase: DB32_003026; acyl-CoA dehydrogenase: DB32_001651, DB32_002690, DB32_004829, DB32_006198, DB32_006477, DB32_006890.
2-Methylprop-2-enoyl-CoA <=> (S)-3-Hydroxyisobutyryl-CoA. 2-Methylprop-2-enoyl-CoA + H2O <=> (S)-3-Hydroxyisobutyryl-CoA (R04224, EC 4.2.1.17). Catalysed by 3-hydroxyacyl-CoA dehydrogenase / enoyl-CoA hydratase / 3-hydroxybutyryl-CoA epimerase: DB32_001948.
(S)-Methylmalonate semialdehyde <=> Propanoyl-CoA. (S)-Methylmalonate semialdehyde + CoA + NAD+ <=> Propanoyl-CoA + CO2 + NADH + H+ (R00935, EC 1.2.1.27). Catalysed by malonate-semialdehyde dehydrogenase (acetylating) / methylmalonate-semialdehyde dehydrogenase: DB32_002170.
(S)-Methylmalonate semialdehyde <=> Methylmalonate. (S)-Methylmalonate semialdehyde + NAD+ + H2O <=> Methylmalonate + NADH + H+ (R03869, EC 1.2.1.3). Catalysed by aldehyde dehydrogenase (NAD+): DB32_002546, DB32_003544.
(S)-Methylmalonate semialdehyde <=> L-3-Aminoisobutanoate. L-3-Aminoisobutanoate + 2-Oxoglutarate <=> (S)-Methylmalonate semialdehyde + L-Glutamate (R04188, EC 2.6.1.22). Catalysed by 4-aminobutyrate aminotransferase / (S)-3-amino-2-methylpropionate transaminase / 5-aminovalerate transaminase: DB32_000524.
Phenylpyruvate <=> 2-Hydroxyphenylacetate. Phenylpyruvate + Oxygen <=> 2-Hydroxyphenylacetate + CO2 (R01372, EC 1.13.11.27). Catalysed by 4-hydroxyphenylpyruvate dioxygenase: DB32_001220, DB32_005165.
2-Phenylacetamide <=> Phenylacetic acid. 2-Phenylacetamide + H2O <=> Phenylacetic acid + Ammonia (R02540, EC 3.5.1.4). Catalysed by amidase: DB32_005882.
L-Phenylalanine <=> 2-Phenylacetamide. L-Phenylalanine + Oxygen <=> 2-Phenylacetamide + CO2 (R00698, EC 1.11.1.21). Catalysed by catalase-peroxidase: DB32_001446.
L-Tyrosine + 3,4-Dihydroxy-L-phenylalanine <=> Dopaquinone. 3,4-Dihydroxy-L-phenylalanine + L-Tyrosine + Oxygen <=> Dopaquinone + 3,4-Dihydroxy-L-phenylalanine + H2O (R02078, EC 1.14.18.1). Catalysed by tyrosinase: DB32_001184.
Mandelonitrile <=> Prunasin. Prunasin + H2O <=> Mandelonitrile + D-Glucose (R02558, EC 3.2.1.21). Catalysed by beta-glucosidase: DB32_008024; beta-glucosidase: DB32_003177, DB32_007860.
Prunasin <=> Amygdalin. Prunasin + D-Glucose <=> Amygdalin + H2O (R02985, EC 3.2.1.21). Catalysed by beta-glucosidase: DB32_008024; beta-glucosidase: DB32_003177, DB32_007860.
Quercetin <=> Isoquercitrin. Isoquercitrin + H2O <=> Quercetin + beta-D-Glucose (R13065, EC 3.2.1.21). Catalysed by beta-glucosidase: DB32_008024; beta-glucosidase: DB32_003177, DB32_007860.
4-Coumaryl alcohol <=> p-Hydroxyphenyl lignin (R04007, EC 1.11.1.21). Catalysed by catalase-peroxidase: DB32_001446.
Coniferyl alcohol <=> Guaiacyl lignin (R02596, EC 1.11.1.21). Catalysed by catalase-peroxidase: DB32_001446.
Sinapyl alcohol <=> Syringyl lignin (R03919, EC 1.11.1.21). Catalysed by catalase-peroxidase: DB32_001446.
Itaconate <=> Itaconyl-CoA. ATP + Itaconate + CoA <=> ADP + Orthophosphate + Itaconyl-CoA (R02404, EC 6.2.1.5). Catalysed by succinyl-CoA synthetase alpha subunit: DB32_003681; succinyl-CoA synthetase beta subunit: DB32_003680.
D-Fructose 6-phosphate <=> D-Fructose 1,6-bisphosphate. Diphosphate + D-Fructose 6-phosphate <=> Orthophosphate + D-Fructose 1,6-bisphosphate (R00764, EC 2.7.1.90). Catalysed by ATP-dependent phosphofructokinase / diphosphate-dependent phosphofructokinase: DB32_006962.
GTP <=> GMP. GTP + H2O <=> GMP + Diphosphate (R00426, EC 3.6.1.9). Catalysed by nucleoside triphosphate diphosphatase: DB32_004099.
GTP <=> Guanosine 3'-diphosphate 5'-triphosphate. ATP + GTP <=> AMP + Guanosine 3'-diphosphate 5'-triphosphate (R00429, EC 2.7.6.5). Catalysed by GTP diphosphokinase / guanosine-3',5'-bis(diphosphate) 3'-diphosphatase: DB32_007747.
Guanosine 3'-diphosphate 5'-triphosphate <=> Guanosine 3',5'-bis(diphosphate). Guanosine 3'-diphosphate 5'-triphosphate + H2O <=> Guanosine 3',5'-bis(diphosphate) + Orthophosphate (R03409, EC 3.6.1.11, 3.6.1.40). Catalysed by exopolyphosphatase / guanosine-5'-triphosphate,3'-diphosphate pyrophosphatase: DB32_000757, DB32_001525, DB32_001538, DB32_002754.
Guanosine 3',5'-bis(diphosphate) <=> GDP. Guanosine 3',5'-bis(diphosphate) + H2O <=> GDP + Diphosphate (R00336, EC 3.1.7.2). Catalysed by GTP diphosphokinase / guanosine-3',5'-bis(diphosphate) 3'-diphosphatase: DB32_007747.
GDP <=> GTP. GTP + Pyruvate <=> GDP + Phosphoenolpyruvate (R00430, EC 2.7.1.40). Catalysed by pyruvate kinase: DB32_008322.
GTP <=> 3',5'-Cyclic GMP. GTP <=> 3',5'-Cyclic GMP + Diphosphate (R00434, EC 4.6.1.1). Catalysed by adenylate cyclase: DB32_001263, DB32_004509, DB32_007324.
Guanine <=> GMP. GMP + Diphosphate <=> Guanine + 5-Phospho-alpha-D-ribose 1-diphosphate (R01229, EC 2.4.2.8). Catalysed by hypoxanthine phosphoribosyltransferase: DB32_003179.
Xanthine <=> Xanthosine 5'-phosphate. Xanthosine 5'-phosphate + Diphosphate <=> Xanthine + 5-Phospho-alpha-D-ribose 1-diphosphate (R02142, EC 2.4.2.8). Catalysed by hypoxanthine phosphoribosyltransferase: DB32_003179.
Xanthosine 5'-phosphate <=> Xanthosine. Xanthosine 5'-phosphate + H2O <=> Xanthosine + Orthophosphate (R02719, EC 3.1.3.5). Catalysed by 5'-nucleotidase: DB32_001484; 5'/3'-nucleotidase: DB32_002655, DB32_004597.
Xanthosine <=> Xanthine. Xanthosine + Orthophosphate <=> Xanthine + alpha-D-Ribose 1-phosphate (R02297, EC 2.4.2.1). Catalysed by purine-nucleoside phosphorylase: DB32_002888.
dGTP <=> dGMP. dGTP + H2O <=> dGMP + Diphosphate (R01855, EC 3.6.1.-). Catalysed by XTP/dITP diphosphohydrolase: DB32_004934.
Deoxyguanosine <=> dGMP. dGMP + H2O <=> Deoxyguanosine + Orthophosphate (R01968, EC 3.1.3.5). Catalysed by 5'-nucleotidase: DB32_001484; 5'/3'-nucleotidase: DB32_002655, DB32_004597.
Deoxyguanosine <=> Guanine. Deoxyguanosine + Orthophosphate <=> Guanine + 2-Deoxy-D-ribose 1-phosphate (R01969, EC 2.4.2.1). Catalysed by purine-nucleoside phosphorylase: DB32_002888.
Dihydrofolate <=> Folate. Dihydrofolate + NAD+ <=> Folate + NADH + H+ (R02235, EC 1.5.1.3). Catalysed by dihydrofolate reductase: DB32_001078.
Folate <=> Tetrahydrofolate. Tetrahydrofolate + 2 NAD+ <=> Folate + 2 NADH + 2 H+ (R00937, EC 1.5.1.3). Catalysed by dihydrofolate reductase: DB32_001078.
Tetrahydrofolate <=> 10-Formyltetrahydrofolate. 10-Formyltetrahydrofolate + H2O <=> Formate + Tetrahydrofolate (R00944, EC 3.5.1.10). Catalysed by formyltetrahydrofolate deformylase: DB32_000409.
Folinic acid <=> 5,10-Methenyltetrahydrofolate. ATP + Folinic acid + H+ <=> ADP + Orthophosphate + 5,10-Methenyltetrahydrofolate (R02301, EC 6.3.3.2). Catalysed by 5-formyltetrahydrofolate cyclo-ligase: DB32_002896.
Tetrahydrofolate <=> 10-Formyltetrahydrofolate. L-Methionyl-tRNA + 10-Formyltetrahydrofolate <=> Tetrahydrofolate + N-Formylmethionyl-tRNA (R03940, EC 2.1.2.9). Catalysed by methionyl-tRNA formyltransferase: DB32_001667, DB32_002947.
Tetrahydrofolate <=> 5,10-Methenyltetrahydrofolate. 5'-Phosphoribosylglycinamide + 5,10-Methenyltetrahydrofolate + H2O <=> 5'-Phosphoribosyl-N-formylglycinamide + Tetrahydrofolate (R04326, EC 2.1.2.2). Catalysed by phosphoribosylglycinamide formyltransferase 1: DB32_000408, DB32_004518.
Folate <=> Tetrahydrofolate. Tetrahydrofolate + 2 NADP+ <=> Folate + 2 NADPH + 2 H+ (R00940, EC 1.5.1.3). Catalysed by dihydrofolate reductase: DB32_001078.
Dihydrofolate <=> Folate. Dihydrofolate + NADP+ <=> Folate + NADPH + H+ (R02236, EC 1.5.1.3). Catalysed by dihydrofolate reductase: DB32_001078.
Thiosulfate <=> Sulfite. Thiosulfate + Cyanide ion <=> Sulfite + Thiocyanate (R01931, EC 2.8.1.1). Catalysed by thiosulfate/3-mercaptopyruvate sulfurtransferase: DB32_008606.
Adenosine <=> Adenine. Adenosine + Orthophosphate <=> Adenine + alpha-D-Ribose 1-phosphate (R01561, EC 2.4.2.1). Catalysed by purine-nucleoside phosphorylase: DB32_002888; purine-nucleoside/S-methyl-5'-thioadenosine phosphorylase / adenosine deaminase: DB32_003323.
AMP <=> Adenine. AMP + Diphosphate <=> Adenine + 5-Phospho-alpha-D-ribose 1-diphosphate (R00190, EC 2.4.2.7). Catalysed by adenine phosphoribosyltransferase: DB32_004596.
ATP <=> AMP. ATP + H2O <=> AMP + Diphosphate (R00087, EC 3.6.1.9). Catalysed by nucleoside triphosphate diphosphatase: DB32_004099.
ATP <=> 3',5'-Cyclic AMP. ATP <=> 3',5'-Cyclic AMP + Diphosphate (R00089, EC 4.6.1.1). Catalysed by adenylate cyclase: DB32_001263, DB32_004509, DB32_007324.
dATP <=> dADP. dATP + Pyruvate <=> dADP + Phosphoenolpyruvate (R01138, EC 2.7.1.40). Catalysed by pyruvate kinase: DB32_008322.
dADP <=> dAMP. ATP + dAMP <=> ADP + dADP (R01547, EC 2.7.4.3). Catalysed by adenylate kinase: DB32_007771.
dAMP <=> Deoxyadenosine. dAMP + H2O <=> Deoxyadenosine + Orthophosphate (R02088, EC 3.1.3.5). Catalysed by 5'-nucleotidase: DB32_001484; 5'/3'-nucleotidase: DB32_002655, DB32_004597.
Deoxyadenosine <=> Deoxyinosine. Deoxyadenosine + H2O <=> Deoxyinosine + Ammonia (R02556, EC 3.5.4.4). Catalysed by adenosine deaminase: DB32_006526.
Deoxyadenosine <=> Adenine. Deoxyadenosine + Orthophosphate <=> Adenine + 2-Deoxy-D-ribose 1-phosphate (R02557, EC 2.4.2.1). Catalysed by purine-nucleoside phosphorylase: DB32_002888.
dAMP <=> Deoxyadenosine. ATP + Deoxyadenosine <=> ADP + dAMP (R02089, EC 2.7.1.76). Catalysed by deoxyadenosine/deoxycytidine kinase: DB32_003500.
Methanethiol <=> Dimethyl sulfide. S-Adenosyl-L-methionine + Methanethiol <=> S-Adenosyl-L-homocysteine + Dimethyl sulfide (R11546, EC 2.1.1.334). Catalysed by methanethiol S-methyltransferase: DB32_000175.
L-Methionine <=> Methanethiol. L-Methionine + H2O <=> Methanethiol + Ammonia + 2-Oxobutanoate (R00654, EC 4.4.1.11). Catalysed by methionine-gamma-lyase: DB32_005386.
L-Methionine <=> L-Methionine S-oxide. L-Methionine + Thioredoxin disulfide + H2O <=> L-Methionine S-oxide + Thioredoxin (R02025, EC 1.8.4.14). Catalysed by L-methionine (R)-S-oxide reductase: DB32_003185.
Cob(I)yrinate a,c diamide <=> Adenosyl cobyrinate a,c diamide. Cob(I)yrinate a,c diamide + ATP <=> Adenosyl cobyrinate a,c diamide + Triphosphate (R05220, EC 2.5.1.17). Catalysed by cob(I)alamin adenosyltransferase: DB32_001666.
1-(5'-Phosphoribosyl)-5-amino-4-imidazolecarboxamide <=> 5-Amino-4-imidazolecarboxyamide. 1-(5'-Phosphoribosyl)-5-amino-4-imidazolecarboxamide + Diphosphate <=> 5-Amino-4-imidazolecarboxyamide + 5-Phospho-alpha-D-ribose 1-diphosphate (R04378, EC 2.4.2.7). Catalysed by adenine phosphoribosyltransferase: DB32_004596.
Hypoxanthine <=> Deoxyinosine. Deoxyinosine + Orthophosphate <=> Hypoxanthine + 2-Deoxy-D-ribose 1-phosphate (R02748, EC 2.4.2.1). Catalysed by purine-nucleoside phosphorylase: DB32_002888.
IMP <=> Hypoxanthine. IMP + Diphosphate <=> Hypoxanthine + 5-Phospho-alpha-D-ribose 1-diphosphate (R01132, EC 2.4.2.8). Catalysed by hypoxanthine phosphoribosyltransferase: DB32_003179.
Dimethylallyl diphosphate <=> tRNA containing 6-isopentenyladenosine. Dimethylallyl diphosphate + tRNA adenine <=> Diphosphate + tRNA containing 6-isopentenyladenosine (R01122, EC 2.5.1.75). Catalysed by tRNA dimethylallyltransferase: DB32_005143.
3-Methyl-2-oxobutanoic acid <=> L-Valine. L-Valine + H2O + NAD+ <=> 3-Methyl-2-oxobutanoic acid + Ammonia + NADH + H+ (R01434, EC 1.4.1.9). Catalysed by leucine dehydrogenase: DB32_008313.
3-Methyl-2-oxobutanoic acid <=> [Dihydrolipoyllysine-residue (2-methylpropanoyl)transferase] S-(2-methylpropanoyl)dihydrolipoyllysine. 3-Methyl-2-oxobutanoic acid + Enzyme N6-(lipoyl)lysine <=> [Dihydrolipoyllysine-residue (2-methylpropanoyl)transferase] S-(2-methylpropanoyl)dihydrolipoyllysine + CO2 (R01701, EC 1.2.4.4). Catalysed by 2-oxoisovalerate dehydrogenase E1 component subunit alpha: DB32_007734; 2-oxoisovalerate dehydrogenase E1 component subunit beta: DB32_007733.
2-Oxobutanoate <=> 2-(alpha-Hydroxypropyl)thiamine diphosphate. 2-Oxobutanoate + Thiamin diphosphate <=> 2-(alpha-Hydroxypropyl)thiamine diphosphate + CO2 (R10996, EC 1.2.4.4). Catalysed by 2-oxoisovalerate dehydrogenase E1 component subunit alpha: DB32_007734; 2-oxoisovalerate dehydrogenase E1 component subunit beta: DB32_007733.
2-(alpha-Hydroxypropyl)thiamine diphosphate <=> Enzyme N6-(S-propyldihydrolipoyl)lysine. 2-(alpha-Hydroxypropyl)thiamine diphosphate + Enzyme N6-(lipoyl)lysine <=> Enzyme N6-(S-propyldihydrolipoyl)lysine + Thiamin diphosphate (R10997, EC 1.2.4.4). Catalysed by 2-oxoisovalerate dehydrogenase E1 component subunit alpha: DB32_007734; 2-oxoisovalerate dehydrogenase E1 component subunit beta: DB32_007733.
(S)-3-Methyl-2-oxopentanoic acid <=> L-Isoleucine. L-Isoleucine + NAD+ + H2O <=> (S)-3-Methyl-2-oxopentanoic acid + Ammonia + NADH + H+ (R02196, EC 1.4.1.9). Catalysed by leucine dehydrogenase: DB32_008313.
(S)-3-Methyl-2-oxopentanoic acid <=> [Dihydrolipoyllysine-residue (2-methylpropanoyl)transferase] S-(2-methylbutanoyl)dihydrolipoyllysine. (S)-3-Methyl-2-oxopentanoic acid + Enzyme N6-(lipoyl)lysine <=> [Dihydrolipoyllysine-residue (2-methylpropanoyl)transferase] S-(2-methylbutanoyl)dihydrolipoyllysine + CO2 (R04225, EC 1.2.4.4). Catalysed by 2-oxoisovalerate dehydrogenase E1 component subunit alpha: DB32_007734; 2-oxoisovalerate dehydrogenase E1 component subunit beta: DB32_007733.
D-Fructose <=> D-Fructose 6-phosphate. ATP + D-Fructose <=> ADP + D-Fructose 6-phosphate (R00760, EC 2.7.1.4). Catalysed by fructokinase: DB32_002861.
D-Fructose 1-phosphate <=> Glycerone phosphate. D-Fructose 1-phosphate <=> Glycerone phosphate + D-Glyceraldehyde (R02568, EC 4.1.2.13). Catalysed by fructose-bisphosphate aldolase, class I: DB32_000973.
beta-D-Glucose <=> beta-D-Glucose 6-phosphate. ATP + beta-D-Glucose <=> ADP + beta-D-Glucose 6-phosphate (R01600, EC 2.7.1.2). Catalysed by glucokinase: DB32_004775.
CTP <=> CMP. CTP + H2O <=> CMP + Diphosphate (R00515, EC 3.6.1.9, 3.6.1.-). Catalysed by nucleoside triphosphate diphosphatase: DB32_004099; nucleoside triphosphate pyrophosphatase: DB32_005026.
CMP <=> Cytidine. CMP + H2O <=> Cytidine + Orthophosphate (R00511, EC 3.1.3.5). Catalysed by 5'-nucleotidase: DB32_001484; 5'/3'-nucleotidase: DB32_002655, DB32_004597.
Cytidine <=> Uridine. Cytidine + H2O <=> Uridine + Ammonia (R01878, EC 3.5.4.5). Catalysed by cytidine deaminase: DB32_002889.
Cytidine <=> Cytosine. Cytidine + Orthophosphate <=> Cytosine + alpha-D-Ribose 1-phosphate (R02296, EC 2.4.2.2). Catalysed by pyrimidine-nucleoside phosphorylase: DB32_002689.
CMP <=> Cytidine. ATP + Cytidine <=> ADP + CMP (R00513, EC 2.7.1.48). Catalysed by uridine kinase: DB32_006966.
CMP <=> Cytidine. UTP + Cytidine <=> UDP + CMP (R00516). Catalysed by uridine kinase: DB32_006966.
CMP <=> Cytidine. GTP + Cytidine <=> GDP + CMP (R00517, EC 2.7.1.48). Catalysed by uridine kinase: DB32_006966.
CMP <=> Cytidine. dATP + Cytidine <=> dADP + CMP (R01548). Catalysed by uridine kinase: DB32_006966.
CMP <=> Cytidine. dGTP + Cytidine <=> dGDP + CMP (R02091). Catalysed by uridine kinase: DB32_006966.
CMP <=> Cytidine. dCTP + Cytidine <=> dCDP + CMP (R02371). Catalysed by uridine kinase: DB32_006966.
CMP <=> Cytidine. dUTP + Cytidine <=> dUDP + CMP (R02372). Catalysed by uridine kinase: DB32_006966.
CDP <=> CMP. ATP + CMP <=> ADP + CDP (R00512, EC 2.7.4.25). Catalysed by CMP/dCMP kinase: DB32_003755.
dCTP <=> dUTP. dCTP + H2O <=> dUTP + Ammonia (R02325, EC 3.5.4.13). Catalysed by dCTP deaminase: DB32_004074.
dUDP <=> dUMP. ATP + dUMP <=> ADP + dUDP (R02098, EC 2.7.4.9). Catalysed by dTMP kinase: DB32_006613.
dUMP <=> dCMP. dCMP + H2O <=> dUMP + Ammonia (R01663, EC 3.5.4.12). Catalysed by dCMP deaminase: DB32_007943.
L-Lysine <=> (3S)-3,6-Diaminohexanoate (R00461, EC 5.4.3.2). Catalysed by lysine 2,3-aminomutase: DB32_003420, DB32_005585.
(S)-5-Amino-3-oxohexanoic acid <=> L-3-Aminobutyryl-CoA. (S)-5-Amino-3-oxohexanoic acid + Acetyl-CoA <=> L-3-Aminobutyryl-CoA + Acetoacetate (R10564, EC 2.3.1.247). Catalysed by 3-keto-5-aminohexanoate cleavage enzyme: DB32_004761.
L-Serine <=> Dehydroalanine. L-Serine <=> Dehydroalanine + H2O (R00590, EC 4.3.1.17). Catalysed by L-serine dehydratase: DB32_006353.
L-Serine <=> L-Cysteine. L-Serine + Hydrogen sulfide <=> L-Cysteine + H2O (R00891, EC 4.2.1.22). Catalysed by cystathionine beta-synthase: DB32_001683.
L-Serine <=> 5,10-Methylenetetrahydromethanopterin. L-Serine + 5,6,7,8-Tetrahydromethanopterin <=> 5,10-Methylenetetrahydromethanopterin + Glycine + H2O (R09099, EC 2.1.2.1). Catalysed by glycine hydroxymethyltransferase: DB32_004249.
Chitin <=> N-Acetyl-D-glucosamine. Chitin + H2O <=> N-Acetyl-D-glucosamine + Chitin (R01206, EC 3.2.1.14). Catalysed by basic endochitinase B: DB32_007572.
Chitin <=> Chitobiose. Chitin + H2O <=> Chitobiose + Chitin (R02334, EC 3.2.1.14). Catalysed by basic endochitinase B: DB32_007572.
Chitobiose <=> N-Acetyl-D-glucosamine. Chitobiose + H2O <=> 2 N-Acetyl-D-glucosamine (R00022, EC 3.2.1.52). Catalysed by beta-N-acetylhexosaminidase: DB32_006227.
Uroporphyrinogen I <=> Coproporphyrinogen I. Uroporphyrinogen I <=> Coproporphyrinogen I + 4 CO2 (R04972, EC 4.1.1.37). Catalysed by uroporphyrinogen decarboxylase: DB32_002929.
Heme <=> Heme O. Heme + H2O + trans,trans-Farnesyl diphosphate <=> Heme O + Diphosphate (R07411, EC 2.5.1.141). Catalysed by heme o synthase: DB32_007831.
Heme O <=> Heme A. Heme O + H2O + 2 Acceptor <=> Heme A + 2 Reduced acceptor (R07412, EC 1.17.99.9). Catalysed by heme a synthase: DB32_005895.
Hydroxyproline <=> L-1-Pyrroline-3-hydroxy-5-carboxylate. Hydroxyproline + NAD+ <=> L-1-Pyrroline-3-hydroxy-5-carboxylate + NADH + H+ (R03291, EC 1.5.1.2). Catalysed by pyrroline-5-carboxylate reductase: DB32_002326.
Hydroxyproline <=> L-1-Pyrroline-3-hydroxy-5-carboxylate. Hydroxyproline + NADP+ <=> L-1-Pyrroline-3-hydroxy-5-carboxylate + NADPH + H+ (R03293, EC 1.5.1.2). Catalysed by pyrroline-5-carboxylate reductase: DB32_002326.
alpha-D-Ribose 1-phosphate <=> D-Ribose 5-phosphate (R01057, EC 5.4.2.2). Catalysed by phosphomannomutase / phosphoglucomutase: DB32_003848.
